Nucleotide Salvage Pathway in an organism or community that the file does not name
Subsystem of GCF_000016525.1-checkpoint (canc1993/cheshire-gapfilling), a genome-scale metabolic model of an organism or community that the file does not name. It holds 66 reactions and 21 genes.
The model file names no subsystems; reactions are grouped by the subsystem or pathway that their identifiers have in BiGG, VMH, KEGG or MetaCyc, so a group may be only a fragment of its pathway.

reaction | equation | compartment | EC | gene rule | PMID
Adenylate kinase | AMP + ATP <-> 2 ADP | cytosol | 2.7.4.3 | - | -
ADPribose diphosphatase | ADPribose + H2O -> AMP + 2 H+ + Alpha-D-Ribose 5-phosphate | cytosol | 3.6.1.13 | G_WP_004032448_1 or WP_004032558.1 | -
ATP amine hydrolysis (spontaneous) | ATP + H+ + H2O -> ITP + Ammonium | cytosol | 3.5.4.18 | none (spontaneous) | -
Nucleoside triphosphate pyrophosphorylase (itp) | H2O + ITP -> H+ + IMP + Diphosphate | cytosol | 3.6.1.8 | WP_004032739.1 | -
5'-nucleotidase (IMP) | H2O + IMP -> Inosine + Phosphate | cytosol | 3.1.3.5 | WP_011954366.1 | -
Purine-nucleoside phosphorylase (Inosine) | Inosine + Phosphate <-> Hypoxanthine + Alpha-D-Ribose 1-phosphate | cytosol | 2.4.2.15 | WP_004032424.1 | -
Hypoxanthine dehydrogenase | H2O + Hypoxanthine + NAD+ -> H+ + NADH + Xanthine | cytosol | 1.17.1.4 | - | -
Purine-nucleoside phosphorylase (Xanthosine) | Phosphate + Xanthosine <-> Alpha-D-Ribose 1-phosphate + Xanthine | cytosol | 2.4.2.1 | WP_004032424.1 | -
Purine-nucleoside phosphorylase (Adenosine) | Adenosine + Phosphate <-> Adenine + Alpha-D-Ribose 1-phosphate | cytosol | 2.4.2.1 | WP_004032424.1 | -
Adenine deaminase | Adenine + H+ + H2O -> Hypoxanthine + Ammonium | cytosol | 3.5.4.2 | WP_011954140.1 | -
Purine-nucleoside phosphorylase (Deoxyinosine) | Deoxyinosine + Phosphate <-> 2-Deoxy-D-ribose 1-phosphate + Hypoxanthine | cytosol | 2.4.2.4 | WP_004032424.1 | -
Deoxyuridine phosphorylase | Deoxyuridine + Phosphate <-> 2-Deoxy-D-ribose 1-phosphate + Uracil | cytosol | 2.4.2.4 | WP_004032424.1 | -
Purine-nucleoside phosphorylase (Deoxyadenosine) | Deoxyadenosine + Phosphate <-> 2-Deoxy-D-ribose 1-phosphate + Adenine | cytosol | 2.4.2.1 | WP_004032424.1 | -
Purine-nucleoside phosphorylase (Deoxyguanosine) | Deoxyguanosine + Phosphate <-> 2-Deoxy-D-ribose 1-phosphate + Guanine | cytosol | 2.4.2.4 | WP_004032424.1 | -
Thymidine phosphorylase | Phosphate + Thymidine <-> 2-Deoxy-D-ribose 1-phosphate + Thymine | cytosol | 2.4.2.4 | - | -
Guanine deaminase | Guanine + H+ + H2O -> Ammonium + Xanthine | cytosol | 3.5.4.3 | WP_004032662.1 | -
Guanine phosphoribosyltransferase | Guanine + 5-Phospho-alpha-D-ribose 1-diphosphate -> GMP + Diphosphate | cytosol | 2.4.2.8 | WP_004032554.1 | -
Guanylate kinase (GMP:ATP) | ATP + GMP <-> ADP + GDP | cytosol | 2.7.4.8 | - | -
5'-nucleotidase (GMP) | GMP + H2O -> Guanosine + Phosphate | cytosol | 3.1.3.5 | WP_011954366.1 | -
Purine-nucleoside phosphorylase (Guanosine) | Guanosine + Phosphate <-> Guanine + Alpha-D-Ribose 1-phosphate | cytosol | 2.4.2.15 | WP_004032424.1 | -
Adenine phosphoribosyltransferase | Adenine + 5-Phospho-alpha-D-ribose 1-diphosphate -> AMP + Diphosphate | cytosol | 2.4.2.8 | WP_004032554.1 | -
Dihydrouracil dehydrogenase (NAD) | 5,6-dihydrouracil + NAD+ <-> H+ + NADH + Uracil | cytosol | 1.3.1.1 | WP_011954255.1 | -
Uracil phosphoribosyltransferase | 5-Phospho-alpha-D-ribose 1-diphosphate + Uracil -> Diphosphate + UMP | cytosol | 2.4.2.9 | G_WP_004036837_1 or WP_011954146.1 | -
5'-nucleotidase (UMP) | H2O + UMP -> Phosphate + Uridine | cytosol | 3.1.3.5 | WP_011954366.1 | -
Uridine kinase (GTP:Uridine) | GTP + Uridine -> GDP + H+ + UMP | cytosol | 2.7.1.48 | - | -
UMP kinase | ATP + UMP <-> ADP + UDP | cytosol | 2.7.4.4 | WP_004032165.1 | -
Cytosine deaminase | Cytosine + H+ + H2O -> Ammonium + Uracil | cytosol | 3.5.4.1 | WP_004032520.1 | -
GTP amine hydrolysis (spontaneous) | GTP + H+ + H2O -> Ammonium + XTP | cytosol | - | none (spontaneous) | -
Nucleoside triphosphate pyrophosphorylase (xtp) | H2O + XTP -> H+ + Diphosphate + Xanthosine 5'-phosphate | cytosol | 3.6.1.66 | WP_004032739.1 | -
5'-nucleotidase (XMP) | H2O + Xanthosine 5'-phosphate -> Phosphate + Xanthosine | cytosol | 3.1.3.5 | WP_011954366.1 | -
Nucleoside-diphosphate kinase (ATP:GDP) | ATP + GDP <-> ADP + GTP | cytosol | 2.7.4.6 | WP_004034886.1 | -
Nucleoside-diphosphate kinase (ATP:UDP) | ATP + UDP <-> ADP + UTP | cytosol | 2.7.4.6 | WP_004034886.1 | -
Ribonucleoside triphosphate reductase  UTP | Reduced thioredoxin + UTP -> DUTP + H2O + Oxidized thioredoxin | cytosol | 1.17.4.2 | WP_011954475.1 | -
Nucleoside-diphosphate kinase (ATP:dUDP) | ATP + DUDP <-> ADP + DUTP | cytosol | 2.7.4.6 | WP_004034886.1 | -
Nucleoside-diphosphate kinase (ATP:dCDP) | ATP + DCDP <-> ADP + DCTP | cytosol | 2.7.4.6 | WP_004034886.1 | -
DCTP deaminase | DCTP + H+ + H2O -> DUTP + Ammonium | cytosol | 3.5.4.13 | G_WP_004035055_1 or WP_011953868.1 | -
Nucleoside triphosphate pyrophosphorylase (dctp) | DCTP + H2O -> DCMP + H+ + Diphosphate | cytosol | 3.6.1.65 | WP_004032448.1 | -
5'-nucleotidase (dCMP) | DCMP + H2O -> Deoxycytidine + Phosphate | cytosol | 3.1.3.89 | WP_011954366.1 | -
Nucleoside-diphosphate kinase (ATP:dADP) | ATP + DADP <-> ADP + DATP | cytosol | 2.7.4.6 | WP_004034886.1 | -
DATP amine hydrolysis (spontaneous) | DATP + H+ + H2O -> DITP + Ammonium | cytosol | - | none (spontaneous) | -
Nucleoside triphosphate pyrophosphorylase (ditp) | DITP + H2O -> DIMP + H+ + Diphosphate | cytosol | 3.6.1.66 | WP_004032739.1 | -
5'-nucleotidase (dIMP) | DIMP + H2O -> Deoxyinosine + Phosphate | cytosol | - | WP_011954366.1 | -
Nicotinate-nucleotide adenylyltransferase | ATP + H+ + Nicotinate D-ribonucleotide <-> Deamino-NAD+ + Diphosphate | cytosol | 2.7.7.18 | WP_004034971.1 | -
5'-nucleotidase (dUMP) | DUMP + H2O -> Deoxyuridine + Phosphate | cytosol | 3.1.3.89 | WP_011954366.1 | -
5'-nucleotidase (CMP) | CMP + H2O -> Cytidine + Phosphate | cytosol | 3.1.3.91 | WP_011954366.1 | -
5'-nucleotidase (dAMP) | DAMP + H2O -> Deoxyadenosine + Phosphate | cytosol | 3.1.3.89 | WP_011954366.1 | -
5'-nucleotidase (AMP) | AMP + H2O -> Adenosine + Phosphate | cytosol | 3.1.3.5 | WP_011954366.1 | -
Adenosine deaminase | Adenosine + H+ + H2O -> Inosine + Ammonium | cytosol | 3.5.4.4 | WP_004032662.1 | -
Nucleoside-triphosphatase (GTP) | GTP + H2O -> GDP + H+ + Phosphate | cytosol | 3.6.5.6 | WP_004032739.1 | -
Nucleoside triphosphate pyrophosphorylase (gtp) | GTP + H2O -> GMP + H+ + Diphosphate | cytosol | 3.6.1.8 | WP_004032448.1 | -
Ribonucleoside triphosphate reductase  ATP | ATP + Reduced thioredoxin -> DATP + H2O + Oxidized thioredoxin | cytosol | 1.17.4.2 | WP_011954475.1 | -
Ribonucleoside triphosphate reductase  GTP | GTP + Reduced thioredoxin -> DGTP + H2O + Oxidized thioredoxin | cytosol | 1.17.4.2 | WP_011954475.1 | -
Nucleoside-diphosphate kinase (ATP:dGDP) | ATP + DGDP <-> ADP + DGTP | cytosol | 2.7.4.6 | WP_004034886.1 | -
Nucleoside triphosphate pyrophosphorylase (dgtp) | DGTP + H2O -> DGMP + H+ + Diphosphate | cytosol | 3.6.1.19 | WP_004032448.1 | -
Deoxyguanylate kinase (dGMP:ATP) | ATP + DGMP <-> ADP + DGDP | cytosol | 2.7.4.8 | - | -
5'-nucleotidase (dGMP) | DGMP + H2O -> Deoxyguanosine + Phosphate | cytosol | 3.1.3.89 | WP_011954366.1 | -
Ribonucleoside-triphosphate reductase (GTP) (flavodoxin) | GTP + Flavodoxin (reduced) - obsolete -> DGTP + H2O + Flavodoxin (oxidized) - obsolete | cytosol | - | - | -
Uridylate kinase (dUMP) | ATP + DUMP <-> ADP + DUDP | cytosol | 2.7.4.9 | G_WP_004032165_1 or WP_011953945.1 | -
DTMP kinase | ATP + DTMP <-> ADP + DTDP | cytosol | 2.7.4.9 | WP_011953945.1 | -
Nucleoside-diphosphate kinase (ATP:dTDP) | ATP + DTDP <-> ADP + DTTP | cytosol | 2.7.4.6 | WP_004034886.1 | -
Nucleoside-diphosphate kinase (ATP:CDP) | ATP + CDP <-> ADP + CTP | cytosol | 2.7.4.6 | WP_004034886.1 | -
Nucleoside-triphosphatase (CTP) | CTP + H2O -> CDP + H+ + Phosphate | cytosol | 3.6.1.5 | WP_004032739.1 | -
Nucleoside triphosphate pyrophosphorylase (ctp) | CTP + H2O -> CMP + H+ + Diphosphate | cytosol | 3.6.1.8 | WP_004032448.1 | -
Ribonucleoside triphosphate reductase  CTP | CTP + Reduced thioredoxin -> DCTP + H2O + Oxidized thioredoxin | cytosol | 1.17.4.2 | WP_011954475.1 | -
5'-nucleotidase (dTMP) | DTMP + H2O -> Phosphate + Thymidine | cytosol | 3.1.3.89 | WP_011954366.1 | -
Thymidine kinase (ATP:thymidine) | ATP + Thymidine -> ADP + DTMP + H+ | cytosol | 2.7.1.21 | WP_011953945.1 | -

Genes: WP_004032662.1, WP_011954140.1, G_WP_004032448_1, WP_004032558.1, WP_004032554.1, WP_004032520.1, G_WP_004035055_1, WP_011953868.1, WP_011953945.1, WP_011954255.1, WP_004032424.1, WP_004034886.1, WP_004034971.1, WP_011954366.1, WP_004032739.1, WP_004032448.1, WP_011954475.1, WP_004032165.1, G_WP_004036837_1, WP_011954146.1, G_WP_004032165_1